Transport, periplasmatic in Klebsiella pneumoniae subsp pneumoniae ST512 K30BO (part 3 of 3)
Subsystem of AGORA2 Klebsiella pneumoniae subsp pneumoniae ST512 K30BO, a genome-scale metabolic model of Klebsiella pneumoniae subsp pneumoniae ST512 K30BO, version 2.01. It holds 465 reactions.
Reactions are grouped by the subsystem they have in other AGORA2 strains.

reaction | equation | compartment | EC | gene rule | PMID
MELIBabcpp: melibiose transport via ABC system (import), periplasmatic | ATP [cytoplasm] + H2O [cytoplasm] + Melibiose [periplasm] => ADP [cytoplasm] + H+ [cytoplasm] + Melibiose [cytoplasm] + phosphate [cytoplasm] | several | - | - | -
MELIBt2rpp: Melibiose transport in via symport, reversible, periplasmatic | H+ [periplasm] + Melibiose [periplasm] <=> H+ [cytoplasm] + Melibiose [cytoplasm] | several | - | - | -
MEOHtex: methanol diffusion extracellular to periplasm | methanol [extracellular] <=> methanol [periplasm] | several | - | - | -
MEOHt2pp: Methanol Diffusion, periplasmatic | methanol [periplasm] <=> methanol [cytoplasm] | several | - | - | -
METALAtex: L-methionyl-L-alanine diffusion extracellular to periplasm | L-methionyl-L-alanine [extracellular] <=> L-methionyl-L-alanine [periplasm] | several | - | - | -
METALAabcpp: L-methionyl-L-alanine transport via ABC system, periplasmatic | ATP [cytoplasm] + H2O [cytoplasm] + L-methionyl-L-alanine [periplasm] => ADP [cytoplasm] + H+ [cytoplasm] + L-methionyl-L-alanine [cytoplasm] + phosphate [cytoplasm] | several | - | - | -
METSOX_R_Ltex: L-methionine-R-sulfoxide diffusion extracellular to periplasm | L-methionine-R-sulfoxide [extracellular] <=> L-methionine-R-sulfoxide [periplasm] | several | - | - | -
METSOX2abcpp: L-methionine R-oxide transport via ABC system, periplasmatic | ATP [cytoplasm] + H2O [cytoplasm] + L-methionine-R-sulfoxide [periplasm] => ADP [cytoplasm] + H+ [cytoplasm] + L-methionine-R-sulfoxide [cytoplasm] + phosphate [cytoplasm] | several | - | - | -
METSOX_S_Ltex: L-Methionine Sulfoxide diffusion extracellular to periplasm | L-Methionine Sulfoxide [extracellular] <=> L-Methionine Sulfoxide [periplasm] | several | - | - | -
METSOX1abcpp: L-methionine S-oxide transport via ABC system, periplasmatic | ATP [cytoplasm] + H2O [cytoplasm] + L-Methionine Sulfoxide [periplasm] => ADP [cytoplasm] + H+ [cytoplasm] + L-Methionine Sulfoxide [cytoplasm] + phosphate [cytoplasm] | several | - | - | -
MET_Dtex: D-Methionine diffusion extracellular to periplasm | D-Methionine [extracellular] <=> D-Methionine [periplasm] | several | - | - | -
METDabcpp: D-methionine transport via ABC system, periplasmatic | ATP [cytoplasm] + H2O [cytoplasm] + D-Methionine [periplasm] => ADP [cytoplasm] + H+ [cytoplasm] + D-Methionine [cytoplasm] + phosphate [cytoplasm] | several | - | - | -
MET_Ltex: L-methionine diffusion extracellular to periplasm | L-methionine [extracellular] <=> L-methionine [periplasm] | several | - | - | -
METabcpp: L-methionine transport via ABC system, periplasmatic | ATP [cytoplasm] + H2O [cytoplasm] + L-methionine [periplasm] => ADP [cytoplasm] + H+ [cytoplasm] + L-methionine [cytoplasm] + phosphate [cytoplasm] | several | - | - | -
MG2tex: magnesium diffusion extracellular to periplasm | magnesium [extracellular] <=> magnesium [periplasm] | several | - | - | -
MG2abcpp: magnesium transport via ABC system, periplasmatic | ATP [cytoplasm] + H2O [cytoplasm] + magnesium [periplasm] => ADP [cytoplasm] + H+ [cytoplasm] + magnesium [cytoplasm] + phosphate [cytoplasm] | several | - | - | -
MGt5pp: magnesium transport in/out via permease (no H+), periplasmatic | magnesium [cytoplasm] <=> magnesium [periplasm] | several | - | - | -
MMAt2epp: Facilitated Diffusion via Aquaporin into Extracellular Space, periplasmatic | methylammonium [cytoplasm] <=> methylammonium [periplasm] | several | - | - | -
MMAtex: methylammonium diffusion extracellular to periplasm | methylammonium [extracellular] <=> methylammonium [periplasm] | several | - | - | -
MN2tex: Mn2+ diffusion extracellular to periplasm | Mn2+ [extracellular] <=> Mn2+ [periplasm] | several | - | - | -
MNabcpp: manganese transport via ABC system, periplasmatic | ATP [cytoplasm] + H2O [cytoplasm] + Mn2+ [periplasm] => ADP [cytoplasm] + H+ [cytoplasm] + Mn2+ [cytoplasm] + phosphate [cytoplasm] | several | - | - | -
MNt2pp: manganese transport in via proton symport, periplasmatic | H+ [periplasm] + Mn2+ [periplasm] => H+ [cytoplasm] + Mn2+ [cytoplasm] | several | - | - | -
MNLtex: D-Mannitol diffusion extracellular to periplasm | D-Mannitol [extracellular] <=> D-Mannitol [periplasm] | several | - | - | -
MNLptspp: mannitol transport via PEP:Pyr PTS, periplasmatic | D-Mannitol [periplasm] + Phosphoenolpyruvate [cytoplasm] => D-Mannitol 1-phosphate [cytoplasm] + Pyruvate [cytoplasm] | several | - | - | -
MOPStex: 3-(n-Morpholino)Propanesulfonic Acid diffusion extracellular to periplasm | 3-(n-Morpholino)Propanesulfonic Acid [extracellular] <=> 3-(n-Morpholino)Propanesulfonic Acid [periplasm] | several | - | - | -
MOPSabcpp: MOPS transport via ABC system, periplasmatic | ATP [cytoplasm] + H2O [cytoplasm] + 3-(n-Morpholino)Propanesulfonic Acid [periplasm] => ADP [cytoplasm] + H+ [cytoplasm] + 3-(n-Morpholino)Propanesulfonic Acid [cytoplasm] + phosphate [cytoplasm] | several | - | - | -
MSO3tex: methanesulfonate diffusion extracellular to periplasm | methanesulfonate [extracellular] <=> methanesulfonate [periplasm] | several | - | - | -
MSO3abcpp: methanesulfonate transport via ABC system (periplasm), periplasmatic | ATP [cytoplasm] + H2O [cytoplasm] + methanesulfonate [periplasm] => ADP [cytoplasm] + H+ [cytoplasm] + methanesulfonate [cytoplasm] + phosphate [cytoplasm] | several | - | - | -
NA1tex: Sodium diffusion extracellular to periplasm | Sodium [extracellular] <=> Sodium [periplasm] | several | - | - | -
NACt2rpp: Nicotinic acid transport by proton symport reversible, periplasmatic | H+ [cytoplasm] + Nicotinate [cytoplasm] <=> H+ [periplasm] + Nicotinate [periplasm] | several | - | - | -
NACtex: Nicotinate diffusion extracellular to periplasm | Nicotinate [extracellular] <=> Nicotinate [periplasm] | several | - | - | -
NAt3pp: sodium transport out via proton antiport, periplasmatic | H+ [periplasm] + Sodium [cytoplasm] => H+ [cytoplasm] + Sodium [periplasm] | several | - | - | -
NCAMt2rpp: Nicotinamide transport by proton symport reversible, periplasmatic | H+ [cytoplasm] + Nicotinamide [cytoplasm] <=> H+ [periplasm] + Nicotinamide [periplasm] | several | - | - | -
NCAMtex: Nicotinamide diffusion extracellular to periplasm | Nicotinamide [extracellular] <=> Nicotinamide [periplasm] | several | - | - | -
NCHLPHNCLtex: Nitrosochloramphenicol diffusion extracellular to periplasm | Nitrosochloramphenicol [extracellular] <=> Nitrosochloramphenicol [periplasm] | several | - | - | -
NH4tbpp: Transport of Ammonium ion, periplasmatic | Ammonium [periplasm] <=> Ammonium [cytoplasm] | several | - | - | -
NH4tex: Ammonium diffusion extracellular to periplasm | Ammonium [extracellular] <=> Ammonium [periplasm] | several | - | - | -
NI2tex: nickel diffusion extracellular to periplasm | nickel [extracellular] <=> nickel [periplasm] | several | - | - | -
NIabcpp: nickel transport via ABC system, periplasmatic | ATP [cytoplasm] + H2O [cytoplasm] + nickel [periplasm] => ADP [cytoplasm] + H+ [cytoplasm] + nickel [cytoplasm] + phosphate [cytoplasm] | several | - | - | -
NMNtex: NMN diffusion extracellular to periplasm | NMN [extracellular] <=> NMN [periplasm] | several | - | - | -
NMNPpp: NMN permease, periplasmatic | NMN [periplasm] => NMN [cytoplasm] | several | - | - | -
NO2tex: Nitrite diffusion extracellular to periplasm | Nitrite [extracellular] <=> Nitrite [periplasm] | several | - | - | -
NO2t2rpp: nitrite transport in via proton symport, reversible, periplasmatic | H+ [periplasm] + Nitrite [periplasm] <=> H+ [cytoplasm] + Nitrite [cytoplasm] | several | - | - | -
NO3tex: Nitrate diffusion extracellular to periplasm | Nitrate [extracellular] <=> Nitrate [periplasm] | several | - | - | -
NO3abcpp: nitrate transport via ABC system, periplasmatic | ATP [cytoplasm] + H2O [cytoplasm] + Nitrate [periplasm] => ADP [cytoplasm] + H+ [cytoplasm] + Nitrate [cytoplasm] + phosphate [cytoplasm] | several | 3.6.3.26 | - | -
NO3t2pp: nitrate transport in via proton symport, periplasmatic | H+ [periplasm] + Nitrate [periplasm] => H+ [cytoplasm] + Nitrate [cytoplasm] | several | - | - | -
NZPtex: Nitrazepam, Benzalin, Neozepam diffusion extracellular to periplasm | Nitrazepam, Benzalin, Neozepam [extracellular] <=> Nitrazepam, Benzalin, Neozepam [periplasm] | several | - | - | -
O2t5ipp: O2 transport in via diffusion, periplasmatic | O2 [periplasm] => O2 [cytoplasm] | several | - | - | -
O2tex: O2 diffusion extracellular to periplasm | O2 [extracellular] <=> O2 [periplasm] | several | - | - | -
OCDCAtex: octadecanoate (n-C18:0) diffusion extracellular to periplasm | octadecanoate (n-C18:0) [extracellular] <=> octadecanoate (n-C18:0) [periplasm] | several | - | - | -
OCDCAt2pp: Octadecanoate transport via proton symport, periplasmatic | H+ [periplasm] + octadecanoate (n-C18:0) [periplasm] => H+ [cytoplasm] + octadecanoate (n-C18:0) [cytoplasm] | several | - | - | -
OXAtepp: Oxalate secretion by diffusion, periplasmatic | oxalate(2-) [cytoplasm] => oxalate(2-) [periplasm] | several | - | - | -
OXAtex: oxalate(2-) diffusion extracellular to periplasm | oxalate(2-) [extracellular] <=> oxalate(2-) [periplasm] | several | - | - | -
PBtex: Lead diffusion extracellular to periplasm | Lead [extracellular] <=> Lead [periplasm] | several | - | - | -
PBtpp: Lead (Pb+2) ABC transporter, periplasmatic | ATP [cytoplasm] + H2O [cytoplasm] + Lead [cytoplasm] => ADP [cytoplasm] + H+ [cytoplasm] + Lead [periplasm] + phosphate [cytoplasm] | several | - | - | -
PHEMEtex: Protoheme diffusion extracellular to periplasm | Protoheme [extracellular] <=> Protoheme [periplasm] | several | - | - | -
HEMEtipp: Heme transport via ABC system, periplasmatic | ATP [cytoplasm] + H2O [cytoplasm] + Protoheme [periplasm] => ADP [cytoplasm] + H+ [cytoplasm] + Protoheme [cytoplasm] + phosphate [cytoplasm] | several | - | - | -
PHE_Ltex: L-phenylalanine diffusion extracellular to periplasm | L-phenylalanine [extracellular] <=> L-phenylalanine [periplasm] | several | - | - | -
PHEt2rpp: L-phenylalanine reversible transport via proton symport, periplasmatic | H+ [periplasm] + L-phenylalanine [periplasm] <=> H+ [cytoplasm] + L-phenylalanine [cytoplasm] | several | - | - | -
PIabcpp: phosphate transport via ABC system, periplasmatic | ATP [cytoplasm] + H2O [cytoplasm] + phosphate [periplasm] => ADP [cytoplasm] + H+ [cytoplasm] + 2 phosphate [cytoplasm] | several | - | - | -
PIt6bipp: PIt6b irreversible, periplasmatic | H+ [periplasm] + phosphate [periplasm] => H+ [cytoplasm] + phosphate [cytoplasm] | several | - | - | -
PIt7irpp: PIt7ir, periplasmatic | 3 Sodium [periplasm] + phosphate [periplasm] => 3 Sodium [cytoplasm] + phosphate [cytoplasm] | several | - | - | -
PItex: hydrogenphosphate diffusion extracellular to periplasm | phosphate [extracellular] <=> phosphate [periplasm] | several | - | - | -
PNTO_Rtex: (R)-Pantothenate diffusion extracellular to periplasm | (R)-Pantothenate [extracellular] <=> (R)-Pantothenate [periplasm] | several | - | - | -
PNTOt4pp: Pantothenate sodium symporter, periplasmatic | Sodium [periplasm] + (R)-Pantothenate [periplasm] => Sodium [cytoplasm] + (R)-Pantothenate [cytoplasm] | several | - | - | -
PPItepp: Diphosphate exporter, periplasmatic | Diphosphate [cytoplasm] => Diphosphate [periplasm] | several | - | - | -
PPItex: Diphosphate diffusion extracellular to periplasm | Diphosphate [extracellular] <=> Diphosphate [periplasm] | several | - | - | -
PPPNtex: Phenylpropanoate diffusion extracellular to periplasm | Phenylpropanoate [extracellular] <=> Phenylpropanoate [periplasm] | several | - | - | -
PPPNt2rpp: 3-phenylpropionate transport via proton symport, reversible, periplasmatic | H+ [periplasm] + Phenylpropanoate [periplasm] <=> H+ [cytoplasm] + Phenylpropanoate [cytoplasm] | several | - | - | -
PRO_Ltex: L-proline diffusion extracellular to periplasm | L-proline [extracellular] <=> L-proline [periplasm] | several | - | - | -
PROPAT4tepp: Transport of Proline via Pat4, periplasmatic | L-proline [periplasm] <=> L-proline [cytoplasm] | several | - | - | -
PROabcpp: L-proline transport via ABC system, periplasmatic | ATP [cytoplasm] + H2O [cytoplasm] + L-proline [periplasm] => ADP [cytoplasm] + H+ [cytoplasm] + phosphate [cytoplasm] + L-proline [cytoplasm] | several | - | - | -
PROt2pp: L proline transport in via proton symport, periplasmatic | H+ [periplasm] + L-proline [periplasm] => H+ [cytoplasm] + L-proline [cytoplasm] | several | - | - | -
PROt4pp: Na+/Proline-L Symporter, periplasmatic | Sodium [periplasm] + L-proline [periplasm] => Sodium [cytoplasm] + L-proline [cytoplasm] | several | - | - | -
PTRCtex: Putrescine diffusion extracellular to periplasm | Putrescine [extracellular] <=> Putrescine [periplasm] | several | - | - | -
PTRCabcpp: Putrescine-ABC transport, periplasmatic | ATP [cytoplasm] + H2O [cytoplasm] + Putrescine [periplasm] => ADP [cytoplasm] + H+ [cytoplasm] + phosphate [cytoplasm] + Putrescine [cytoplasm] | several | 3.6.3.31 | - | -
R406tex: R406 diffusion extracellular to periplasm | R406 [extracellular] <=> R406 [periplasm] | several | - | - | -
R788tex: R788 (Fostamatinib) diffusion extracellular to periplasm | R788 (Fostamatinib) [extracellular] <=> R788 (Fostamatinib) [periplasm] | several | - | - | -
RAFFINtex: Raffinose diffusion extracellular to periplasm | Raffinose [extracellular] <=> Raffinose [periplasm] | several | - | - | -
RAFFabcpp: raffinose transport via ABC system (import), periplasmatic | ATP [cytoplasm] + H2O [cytoplasm] + Raffinose [periplasm] => ADP [cytoplasm] + H+ [cytoplasm] + phosphate [cytoplasm] + Raffinose [cytoplasm] | several | - | - | -
RIBFLVtex: Riboflavin diffusion extracellular to periplasm | Riboflavin [extracellular] <=> Riboflavin [periplasm] | several | - | - | -
RIBFLVt2rpp: riboflavin transport in via proton symport reversible, periplasmatic | H+ [periplasm] + Riboflavin [periplasm] <=> H+ [cytoplasm] + Riboflavin [cytoplasm] | several | - | - | -
RIB_Dtex: D-ribose diffusion extracellular to periplasm | D-ribose [extracellular] <=> D-ribose [periplasm] | several | - | - | -
RIBabcpp: D-ribose transport via ABC system, periplasmatic | ATP [cytoplasm] + H2O [cytoplasm] + D-ribose [periplasm] => ADP [cytoplasm] + H+ [cytoplasm] + phosphate [cytoplasm] + D-ribose [cytoplasm] | several | 3.6.3.17 | - | -
RIBABCtepp: D-ribose transport out via ABC system, periplasmatic | ATP [cytoplasm] + H2O [cytoplasm] + D-ribose [cytoplasm] => ADP [cytoplasm] + H+ [cytoplasm] + phosphate [cytoplasm] + D-ribose [periplasm] | several | - | - | -
RMNtex: L-Rhamnose diffusion extracellular to periplasm | L-Rhamnose [extracellular] <=> L-Rhamnose [periplasm] | several | - | - | -
RMNt2pp: L-rhamnose transport via proton symport, periplasmatic | H+ [periplasm] + L-Rhamnose [periplasm] <=> H+ [cytoplasm] + L-Rhamnose [cytoplasm] | several | - | - | -
SALCNtex: Salicin diffusion extracellular to periplasm | Salicin [extracellular] <=> Salicin [periplasm] | several | - | - | -
SALCptspp: salicin transport via PEP:Pyr PTS, periplasmatic | Phosphoenolpyruvate [cytoplasm] + Salicin [periplasm] => Pyruvate [cytoplasm] + Salicin 6-phosphate [cytoplasm] | several | - | - | -
SBT_Dtex: D-glucitol diffusion extracellular to periplasm | D-glucitol [extracellular] <=> D-glucitol [periplasm] | several | - | - | -
SBTptspp: D sorbitol transport via PEPPyr PTS, periplasmatic | Phosphoenolpyruvate [cytoplasm] + D-glucitol [periplasm] => Pyruvate [cytoplasm] + D-Sorbitol 6-phosphate [cytoplasm] | several | - | - | -
SER_Dtex: D-serine diffusion extracellular to periplasm | D-serine [extracellular] <=> D-serine [periplasm] | several | - | - | -
DSERt2rpp: d_Serine transport via proton symport, periplasmatic | H+ [periplasm] + D-serine [periplasm] <=> H+ [cytoplasm] + D-serine [cytoplasm] | several | - | - | -
SER_Ltex: L-serine diffusion extracellular to periplasm | L-serine [extracellular] <=> L-serine [periplasm] | several | - | - | -
SERt2rpp: L-serine reversible transport via proton symport, periplasmatic | H+ [periplasm] + L-serine [periplasm] <=> H+ [cytoplasm] + L-serine [cytoplasm] | several | - | - | -
SHEMEtex: Siroheme diffusion extracellular to periplasm | Siroheme [extracellular] <=> Siroheme [periplasm] | several | - | - | -
SHEMEabcpp: Siroheme transport via ABC system, periplasmatic | ATP [cytoplasm] + H2O [cytoplasm] + Siroheme [periplasm] => ADP [cytoplasm] + H+ [cytoplasm] + phosphate [cytoplasm] + Siroheme [cytoplasm] | several | - | - | -
SO4tex: sulfate diffusion extracellular to periplasm | sulfate [extracellular] <=> sulfate [periplasm] | several | - | - | -
SO4t2pp: sulfate transport in via proton symport, periplasmatic | H+ [periplasm] + sulfate [periplasm] <=> H+ [cytoplasm] + sulfate [cytoplasm] | several | - | - | -
SULabcpp: sulfate transport via ABC system, periplasmatic | ATP [cytoplasm] + H2O [cytoplasm] + sulfate [periplasm] => ADP [cytoplasm] + H+ [cytoplasm] + phosphate [cytoplasm] + sulfate [cytoplasm] | several | 3.6.3.25 | - | -
SPMDtex: Spermidine diffusion extracellular to periplasm | Spermidine [extracellular] <=> Spermidine [periplasm] | several | - | - | -
SPMDabcpp: spermidine transport via ABC system, periplasmatic | ATP [cytoplasm] + H2O [cytoplasm] + Spermidine [periplasm] => ADP [cytoplasm] + H+ [cytoplasm] + phosphate [cytoplasm] + Spermidine [cytoplasm] | several | 3.6.3.31 | - | -
SRB_Ltex: L-Sorbose diffusion extracellular to periplasm | L-Sorbose [extracellular] <=> L-Sorbose [periplasm] | several | - | - | -
SRB_Labcpp: L-sorbose transport via ABC system, periplasmatic | ATP [cytoplasm] + H2O [cytoplasm] + L-Sorbose [periplasm] => ADP [cytoplasm] + H+ [cytoplasm] + phosphate [cytoplasm] + L-Sorbose [cytoplasm] | several | - | - | -
STYStex: Stachyose diffusion extracellular to periplasm | Stachyose [extracellular] <=> Stachyose [periplasm] | several | - | - | -
STYSabcpp: stachyose transport via ABC system (import), periplasmatic | ATP [cytoplasm] + H2O [cytoplasm] + Stachyose [periplasm] => ADP [cytoplasm] + H+ [cytoplasm] + phosphate [cytoplasm] + Stachyose [cytoplasm] | several | - | - | -
SUCCtex: Succinate diffusion extracellular to periplasm | Succinate [extracellular] <=> Succinate [periplasm] | several | - | - | -
SUCCt2_2pp: succinate transport via proton symport (2 H), periplasmatic | 2 H+ [periplasm] + Succinate [periplasm] => 2 H+ [cytoplasm] + Succinate [cytoplasm] | several | - | - | -
SUCCtpp: Succinate transport via diffusion, periplasmatic | Succinate [cytoplasm] <=> Succinate [periplasm] | several | - | - | -
SUCCt2_3pp: Succintate transport via proton symport (3 H), periplasmatic | 3 H+ [periplasm] + Succinate [periplasm] => 3 H+ [cytoplasm] + Succinate [cytoplasm] | several | - | - | -
SUCRtex: Sucrose diffusion extracellular to periplasm | Sucrose [extracellular] <=> Sucrose [periplasm] | several | - | - | -
SUCptspp: sucrose transport via PEP:Pyr PTS, periplasmatic | Phosphoenolpyruvate [cytoplasm] + Sucrose [periplasm] => Pyruvate [cytoplasm] + Sucrose 6-phosphate [cytoplasm] | several | - | - | -
SULFACtex: sulfoacetate diffusion extracellular to periplasm | sulfoacetate [extracellular] <=> sulfoacetate [periplasm] | several | - | - | -
SULFACabcpp: sulfoacetate transport via ABC system, periplasmatic | ATP [cytoplasm] + H2O [cytoplasm] + sulfoacetate [periplasm] => ADP [cytoplasm] + H+ [cytoplasm] + phosphate [cytoplasm] + sulfoacetate [cytoplasm] | several | - | - | -
TAURtex: Taurine diffusion extracellular to periplasm | Taurine [extracellular] <=> Taurine [periplasm] | several | - | - | -
TAURabcpp: taurine transport via ABC system, periplasmatic | ATP [cytoplasm] + H2O [cytoplasm] + Taurine [periplasm] => ADP [cytoplasm] + H+ [cytoplasm] + phosphate [cytoplasm] + Taurine [cytoplasm] | several | 3.6.3.36 | - | -
TCHOLAtex: Taurocholate diffusion extracellular to periplasm | taurocholate [extracellular] <=> taurocholate [periplasm] | several | - | - | -
TDCHOLAtex: taurochenodeoxycholate diffusion extracellular to periplasm | taurochenodeoxycholate [extracellular] <=> taurochenodeoxycholate [periplasm] | several | - | - | -
TDECHOLAtex: Taurodeoxycholic acid diffusion extracellular to periplasm | Taurodeoxycholic acid [extracellular] <=> Taurodeoxycholic acid [periplasm] | several | - | - | -
THMtex: Thiamin diffusion extracellular to periplasm | Thiamin [extracellular] <=> Thiamin [periplasm] | several | - | - | -
THMabcpp: thiamine transport via ABC system, periplasmatic | ATP [cytoplasm] + H2O [cytoplasm] + Thiamin [periplasm] => ADP [cytoplasm] + H+ [cytoplasm] + phosphate [cytoplasm] + Thiamin [cytoplasm] | several | - | - | -
THMt3pp: Thiamine Transport in via Proton Antiport, periplasmatic | H+ [cytoplasm] + Thiamin [periplasm] <=> H+ [periplasm] + Thiamin [cytoplasm] | several | - | - | -
THR_Ltex: L-threonine diffusion extracellular to periplasm | L-threonine [extracellular] <=> L-threonine [periplasm] | several | - | - | -
THRt2rpp: L-threonine reversible transport via proton symport, periplasmatic | H+ [periplasm] + L-threonine [periplasm] <=> H+ [cytoplasm] + L-threonine [cytoplasm] | several | - | - | -
THYMDtex: Thymidine diffusion extracellular to periplasm | Thymidine [extracellular] <=> Thymidine [periplasm] | several | - | - | -
THMDt2rpp: Thymidine Transport in via Proton Symport Reversible, periplasmatic | H+ [periplasm] + Thymidine [periplasm] <=> H+ [cytoplasm] + Thymidine [cytoplasm] | several | - | - | -
TMAOtex: Trimethylamine N-oxide diffusion extracellular to periplasm | Trimethylamine N-oxide [extracellular] <=> Trimethylamine N-oxide [periplasm] | several | - | - | -
TMAtex: trimethylamine diffusion extracellular to periplasm | trimethylamine [extracellular] <=> trimethylamine [periplasm] | several | - | - | -
TMAt2rpp: Trimethylamine transport via proton symport, reversible, periplasmatic | H+ [periplasm] + trimethylamine [periplasm] <=> H+ [cytoplasm] + trimethylamine [cytoplasm] | several | - | - | -
TREtex: Trehalose diffusion extracellular to periplasm | Trehalose [extracellular] <=> Trehalose [periplasm] | several | - | - | -
TREptspp: trehalose transport via PEP:Pyr PTS, periplasmatic | Phosphoenolpyruvate [cytoplasm] + Trehalose [periplasm] => Pyruvate [cytoplasm] + alpha,alpha-Trehalose 6-phosphate [cytoplasm] | several | 2.7.1.69 | - | -
TRP_Ltex: L-tryptophan diffusion extracellular to periplasm | L-tryptophan [extracellular] <=> L-tryptophan [periplasm] | several | - | - | -
TRPt2rpp: L-tryptophan reversible transport via proton symport, periplasmatic | H+ [periplasm] + L-tryptophan [periplasm] <=> H+ [cytoplasm] + L-tryptophan [cytoplasm] | several | - | - | -
TSULtex: thiosulfate(2-) diffusion extracellular to periplasm | thiosulfate(2-) [extracellular] <=> thiosulfate(2-) [periplasm] | several | - | - | -
TSULabcpp: thiosulfate transport via ABC system, periplasmatic | ATP [cytoplasm] + H2O [cytoplasm] + thiosulfate(2-) [periplasm] => ADP [cytoplasm] + H+ [cytoplasm] + phosphate [cytoplasm] + thiosulfate(2-) [cytoplasm] | several | 3.6.3.25 | - | -
TTDCAtex: tetradecanoate (n-C14:0) diffusion extracellular to periplasm | tetradecanoate (n-C14:0) [extracellular] <=> tetradecanoate (n-C14:0) [periplasm] | several | - | - | -
TTDCAt2pp: Tetradecanoate transport via proton symport, periplasmatic | H+ [periplasm] + tetradecanoate (n-C14:0) [periplasm] => H+ [cytoplasm] + tetradecanoate (n-C14:0) [cytoplasm] | several | - | - | -
TYMtex: tyraminium diffusion extracellular to periplasm | Tyramine [extracellular] <=> Tyramine [periplasm] | several | - | - | -
TYMt2rpp: Tyramine transport in via proton symport reversible, periplasmatic | H+ [periplasm] + Tyramine [periplasm] <=> H+ [cytoplasm] + Tyramine [cytoplasm] | several | - | - | -
TYR_Ltex: L-tyrosine diffusion extracellular to periplasm | L-tyrosine [extracellular] <=> L-tyrosine [periplasm] | several | - | - | -
URAtex: uracil diffusion extracellular to periplasm | uracil [extracellular] <=> uracil [periplasm] | several | - | - | -
URAt2pp: uracil transport in via proton symport, periplasmatic | H+ [periplasm] + uracil [periplasm] => H+ [cytoplasm] + uracil [cytoplasm] | several | - | - | -
UREAtex: Urea diffusion extracellular to periplasm | Urea [extracellular] <=> Urea [periplasm] | several | - | - | -
UREAtpp: Urea Transport via Facilitate Diffusion, periplasmatic | Urea [periplasm] <=> Urea [cytoplasm] | several | - | - | -
URItex: Uridine diffusion extracellular to periplasm | Uridine [extracellular] <=> Uridine [periplasm] | several | - | - | -
URIt2rpp: Uridine Transport in via Proton Symport Reversible, periplasmatic | H+ [periplasm] + Uridine [periplasm] <=> H+ [cytoplasm] + Uridine [cytoplasm] | several | - | - | -
VAL_Ltex: L-valine diffusion extracellular to periplasm | L-valine [extracellular] <=> L-valine [periplasm] | several | - | - | -
VALabcpp: L-valine transport via ABC system, periplasmatic | ATP [cytoplasm] + H2O [cytoplasm] + L-valine [periplasm] => ADP [cytoplasm] + H+ [cytoplasm] + phosphate [cytoplasm] + L-valine [cytoplasm] | several | - | - | -
VALt2rpp: L-valine reversible transport via proton symport, periplasmatic | H+ [periplasm] + L-valine [periplasm] <=> H+ [cytoplasm] + L-valine [cytoplasm] | several | - | - | -
XANtex: Xanthine diffusion extracellular to periplasm | Xanthine [extracellular] <=> Xanthine [periplasm] | several | - | - | -
XANt2pp: xanthine transport in via proton symport, periplasmatic | H+ [periplasm] + Xanthine [periplasm] => H+ [cytoplasm] + Xanthine [cytoplasm] | several | - | - | -
XYLOTTRtex: Xylooligosaccharide, xylotetraose diffusion extracellular to periplasm | Xylooligosaccharide, xylotetraose [extracellular] <=> Xylooligosaccharide, xylotetraose [periplasm] | several | - | - | -
XYLOTTRabcpp: Xylotetraose transport via ABC system, periplasmatic | ATP [cytoplasm] + H2O [cytoplasm] + Xylooligosaccharide, xylotetraose [periplasm] => ADP [cytoplasm] + H+ [cytoplasm] + phosphate [cytoplasm] + Xylooligosaccharide, xylotetraose [cytoplasm] | several | - | - | -
XYL_Dtex: aldehydo-D-xylose diffusion extracellular to periplasm | aldehydo-D-xylose [extracellular] <=> aldehydo-D-xylose [periplasm] | several | - | - | -
XYLabcpp: D-xylose transport via ABC system, periplasmatic | ATP [cytoplasm] + H2O [cytoplasm] + aldehydo-D-xylose [periplasm] => ADP [cytoplasm] + H+ [cytoplasm] + phosphate [cytoplasm] + aldehydo-D-xylose [cytoplasm] | several | - | - | -
XYLtpp: D-Xylose Reversible Transport, periplasmatic | aldehydo-D-xylose [periplasm] <=> aldehydo-D-xylose [cytoplasm] | several | - | - | -
ZN2tex: Zinc diffusion extracellular to periplasm | Zinc [extracellular] <=> Zinc [periplasm] | several | - | - | -
ZNabcpp: zinc transport via ABC system, periplasmatic | ATP [cytoplasm] + H2O [cytoplasm] + Zinc [periplasm] => ADP [cytoplasm] + H+ [cytoplasm] + phosphate [cytoplasm] + Zinc [cytoplasm] | several | 3.6.3.5 | - | -